# Cardiolipin Biosynthesis CL(18:1(9Z)/22:5(7Z,10Z,13Z,16Z,19Z)/20:3(11Z,14Z,17Z)/18:1(9Z)) (SMP0655219)

Organism: Rattus norvegicus
Category: Metabolite Pathway / Metabolic

## Summary
Cardiolipin (CL) is an important component of the inner mitochondrial membrane where it constitutes about 20% of the total lipid composition. It is essential for the optimal function of numerous enzymes that are involved in mitochondrial energy metabolism (Wikipedia). Cardiolipin biosynthesis occurs mainly in the mitochondria, but there also exists an alternative synthesis route for CDP-diacylglycerol that takes place in the endoplasmic reticulum. This second route may supplement this pathway. All membrane-localized enzymes are coloured dark green in the image. First, dihydroxyacetone phosphate (or glycerone phosphate) from glycolysis is used by the cytosolic enzyme glycerol-3-phosphate dehydrogenase [NAD(+)] to synthesize sn-glycerol 3-phosphate. Second, the mitochondrial outer membrane enzyme glycerol-3-phosphate acyltransferase esterifies an acyl-group to the sn-1 position of sn-glycerol 3-phosphate to form 1-acyl-sn-glycerol 3-phosphate (lysophosphatidic acid or LPA). Third, the enzyme 1-acyl-sn-glycerol-3-phosphate acyltransferase converts LPA into phosphatidic acid (PA or 1,2-diacyl-sn-glycerol 3-phosphate) by esterifying an acyl-group to the sn-2 position of the glycerol backbone. PA is then transferred to the inner mitochondrial membrane to continue cardiolipin synthesis. Fourth, magnesium-dependent phosphatidate cytidylyltransferase catalyzes the conversion of PA into CDP-diacylglycerol. Fifth, CDP-diacylglycerol--glycerol-3-phosphate 3-phosphatidyltransferase synthesizes phosphatidylglycerophosphate (PGP). Sixth, phosphatidylglycerophosphatase and protein-tyrosine phosphatase dephosphorylates PGP to form phosphatidylglycerol (PG). Last, cardiolipin synthase catalyzes the synthesis of cardiolipin by transferring a phosphatidyl group from a second CDP-diacylglycerol to PG. It requires a divalent metal cation cofactor.

## References
PMID 15057822, PMID 22673903, PMID 15489334, PMID 15632090